Transport in Saccharomyces cerevisiae S288C (part 10 of 43)
Subsystem of modelSCE_Amylase (edkerk/pcSecYeastSpecies), a genome-scale metabolic model of Saccharomyces cerevisiae S288C. It holds 9745 reactions and 290 genes.
The model file names no subsystems; reactions are grouped by the subsystem or pathway that their identifiers have in BiGG, VMH, KEGG or MetaCyc, so a group may be only a fragment of its pathway.

- YBR085W_folding [mitochondrion] → r_1110_2_fwd_complex [cytoplasm]. r_1110_2_fwd_complex_formation, no gene assigned.
- YBR085W_folding [mitochondrion] → r_1110_2_rvs_complex [cytoplasm]. r_1110_2_rvs_complex_formation, no gene assigned.
- YMR056C_folding [mitochondrion] → r_1110_3_fwd_complex [cytoplasm]. r_1110_3_fwd_complex_formation, no gene assigned.
- YMR056C_folding [mitochondrion] → r_1110_3_rvs_complex [cytoplasm]. r_1110_3_rvs_complex_formation, no gene assigned.
- YMR241W_folding [mitochondrion] → r_1112_fwd_complex [cytoplasm]. r_1112_fwd_complex_formation, no gene assigned.
- YMR241W_folding [mitochondrion] → r_1112_rvs_complex [cytoplasm]. r_1112_rvs_complex_formation, no gene assigned.
- YPR021C_folding [mitochondrion] → r_1118_complex [cytoplasm]. r_1118_complex_formation, no gene assigned.
- YOR100C_folding [mitochondrion] → r_1120_complex [cytoplasm]. r_1120_complex_formation, no gene assigned.
- YBR291C_folding [mitochondrion] → r_1126_fwd_complex [cytoplasm]. r_1126_fwd_complex_formation, no gene assigned.
- YBR291C_folding [mitochondrion] → r_1126_rvs_complex [cytoplasm]. r_1126_rvs_complex_formation, no gene assigned.
- YBR291C_folding [mitochondrion] → r_1127_fwd_complex [cytoplasm]. r_1127_fwd_complex_formation, no gene assigned.
- YBR291C_folding [mitochondrion] → r_1127_rvs_complex [cytoplasm]. r_1127_rvs_complex_formation, no gene assigned.
- YBR291C_folding [mitochondrion] → r_1128_fwd_complex [cytoplasm]. r_1128_fwd_complex_formation, no gene assigned.
- YBR291C_folding [mitochondrion] → r_1128_rvs_complex [cytoplasm]. r_1128_rvs_complex_formation, no gene assigned.
- YHR002W_folding [mitochondrion] → r_1129_complex [cytoplasm]. r_1129_complex_formation, no gene assigned.
- YBR192W_folding [mitochondrion] → r_1130_complex [cytoplasm]. r_1130_complex_formation, no gene assigned.
- YBR192W_folding [mitochondrion] → r_1131_complex [cytoplasm]. r_1131_complex_formation, no gene assigned.
- YIL134W_folding [mitochondrion] → r_1151_complex [cytoplasm]. r_1151_complex_formation, no gene assigned.
- YPL189W_folding [endoplasmic reticulum] → r_1171_3_complex [cytoplasm]. r_1171_3_complex_formation, no gene assigned.
- YDL198C_folding [mitochondrion] → r_1175_complex [cytoplasm]. r_1175_complex_formation, no gene assigned.
- YJL133W_folding [mitochondrion] → r_1179_1_complex [cytoplasm]. r_1179_1_complex_formation, no gene assigned.
- YKR052C_folding [mitochondrion] → r_1179_2_complex [cytoplasm]. r_1179_2_complex_formation, no gene assigned.
- YDR508C_folding [mitochondrion] → r_1186_2_fwd_complex [cytoplasm]. r_1186_2_fwd_complex_formation, no gene assigned.
- YDR508C_folding [mitochondrion] → r_1186_2_rvs_complex [cytoplasm]. r_1186_2_rvs_complex_formation, no gene assigned.
- YDR508C_folding [mitochondrion] → r_1192_5_fwd_complex [cytoplasm]. r_1192_5_fwd_complex_formation, no gene assigned.
- YDR508C_folding [mitochondrion] → r_1192_5_rvs_complex [cytoplasm]. r_1192_5_rvs_complex_formation, no gene assigned.
- YPR021C_folding [mitochondrion] → r_1194_complex [cytoplasm]. r_1194_complex_formation, no gene assigned.
- YDR508C_folding [mitochondrion] → r_1199_2_fwd_complex [cytoplasm]. r_1199_2_fwd_complex_formation, no gene assigned.
- YDR508C_folding [mitochondrion] → r_1199_2_rvs_complex [cytoplasm]. r_1199_2_rvs_complex_formation, no gene assigned.
- YDR508C_folding [mitochondrion] → r_1211_5_fwd_complex [cytoplasm]. r_1211_5_fwd_complex_formation, no gene assigned.
- YDR508C_folding [mitochondrion] → r_1211_5_rvs_complex [cytoplasm]. r_1211_5_rvs_complex_formation, no gene assigned.
- YDR508C_folding [mitochondrion] → r_1214_4_fwd_complex [cytoplasm]. r_1214_4_fwd_complex_formation, no gene assigned.
- YDR508C_folding [mitochondrion] → r_1214_4_rvs_complex [cytoplasm]. r_1214_4_rvs_complex_formation, no gene assigned.
- YDR508C_folding [mitochondrion] → r_1217_2_fwd_complex [cytoplasm]. r_1217_2_fwd_complex_formation, no gene assigned.
- YDR508C_folding [mitochondrion] → r_1217_2_rvs_complex [cytoplasm]. r_1217_2_rvs_complex_formation, no gene assigned.
- YDR508C_folding [mitochondrion] → r_1218_4_fwd_complex [cytoplasm]. r_1218_4_fwd_complex_formation, no gene assigned.
- YDR508C_folding [mitochondrion] → r_1218_4_rvs_complex [cytoplasm]. r_1218_4_rvs_complex_formation, no gene assigned.
- YLR348C_folding [mitochondrion] → r_1226_complex [cytoplasm]. r_1226_complex_formation, no gene assigned.
- YBR180W_folding [peroxisome] → r_1228_complex [cytoplasm]. r_1228_complex_formation, no gene assigned.
- YEL006W_folding [mitochondrion] → r_1229_1_complex [cytoplasm]. r_1229_1_complex_formation, no gene assigned.
- YIL006W_folding [mitochondrion] → r_1229_2_complex [cytoplasm]. r_1229_2_complex_formation, no gene assigned.
- YIL006W_folding [mitochondrion] → r_1230_complex [cytoplasm]. r_1230_complex_formation, no gene assigned.
- YIL006W_folding [mitochondrion] → r_1231_complex [cytoplasm]. r_1231_complex_formation, no gene assigned.
- YIL006W_folding [mitochondrion] → r_1232_complex [cytoplasm]. r_1232_complex_formation, no gene assigned.
- YOR130C_folding [mitochondrion] → r_1237_complex [cytoplasm]. r_1237_complex_formation, no gene assigned.
- YKL120W_folding [mitochondrion] → r_1239_complex [cytoplasm]. r_1239_complex_formation, no gene assigned.
- YER053C_folding [mitochondrion] → r_1245_1_complex [cytoplasm]. r_1245_1_complex_formation, no gene assigned.
- YJR077C_folding [mitochondrion] → r_1245_2_complex [cytoplasm]. r_1245_2_complex_formation, no gene assigned.
- YNL003C_folding [mitochondrion] → r_1256_fwd_complex [cytoplasm]. r_1256_fwd_complex_formation, no gene assigned.
- YNL003C_folding [mitochondrion] → r_1256_rvs_complex [cytoplasm]. r_1256_rvs_complex_formation, no gene assigned.
- YLR348C_folding [mitochondrion] → r_1264_complex [cytoplasm]. r_1264_complex_formation, no gene assigned.
- YJR095W_folding [mitochondrion] → r_1265_complex [cytoplasm]. r_1265_complex_formation, no gene assigned.
- YGR096W_folding [mitochondrion] → r_1269_complex [cytoplasm]. r_1269_complex_formation, no gene assigned.
- YBR192W_folding [mitochondrion] → r_1275_complex [cytoplasm]. r_1275_complex_formation, no gene assigned.
- YBR192W_folding [mitochondrion] → r_1276_complex [cytoplasm]. r_1276_complex_formation, no gene assigned.
- YKL120W_folding [mitochondrion] → r_1574_fwd_complex [cytoplasm]. r_1574_fwd_complex_formation, no gene assigned.
- YKL120W_folding [mitochondrion] → r_1574_rvs_complex [cytoplasm]. r_1574_rvs_complex_formation, no gene assigned.
- YER037W_folding [nucleus] → r_1619_complex [cytoplasm]. r_1619_complex_formation, no gene assigned.
- YER183C_folding [mitochondrion] → r_1623_complex [cytoplasm]. r_1623_complex_formation, no gene assigned.
- YER183C_folding [mitochondrion] → r_1624_complex [cytoplasm]. r_1624_complex_formation, no gene assigned.
- YPR011C_folding [mitochondrion] → r_1642_fwd_complex [cytoplasm]. r_1642_fwd_complex_formation, no gene assigned.
- YPR011C_folding [mitochondrion] → r_1642_rvs_complex [cytoplasm]. r_1642_rvs_complex_formation, no gene assigned.
- YBR147W_folding [mitochondrion] → r_1657_complex [cytoplasm]. r_1657_complex_formation, no gene assigned.
- YDR508C_folding [mitochondrion] → r_1658_complex [cytoplasm]. r_1658_complex_formation, no gene assigned.
- YGL104C_folding [mitochondrion] → r_1805_2_fwd_complex [cytoplasm]. r_1805_2_fwd_complex_formation, no gene assigned.
- YGL104C_folding [mitochondrion] → r_1805_2_rvs_complex [cytoplasm]. r_1805_2_rvs_complex_formation, no gene assigned.
- YPR058W_folding [mitochondrion] → r_1811_fwd_complex [cytoplasm]. r_1811_fwd_complex_formation, no gene assigned.
- YPR058W_folding [mitochondrion] → r_1811_rvs_complex [cytoplasm]. r_1811_rvs_complex_formation, no gene assigned.
- YBR147W_folding [mitochondrion] → r_1837_complex [cytoplasm]. r_1837_complex_formation, no gene assigned.
- YDL131W_folding [mitochondrion] → r_1838_1_complex [cytoplasm]. r_1838_1_complex_formation, no gene assigned.
- YOR100C_folding [mitochondrion] → r_1882_complex [cytoplasm]. r_1882_complex_formation, no gene assigned.
- YBR147W_folding [mitochondrion] → r_1919_complex [cytoplasm]. r_1919_complex_formation, no gene assigned.
- YDR508C_folding [mitochondrion] → r_1935_complex [cytoplasm]. r_1935_complex_formation, no gene assigned.
- YOR100C_folding [mitochondrion] → r_1976_complex [cytoplasm]. r_1976_complex_formation, no gene assigned.
- YGL080W_folding [mitochondrion] + YGR243W_folding [mitochondrion] → r_2034_1_complex [cytoplasm]. r_2034_1_complex_formation, no gene assigned.
- YGL080W_folding [mitochondrion] + YHR162W_folding [mitochondrion] → r_2034_2_complex [cytoplasm]. r_2034_2_complex_formation, no gene assigned.
- YDR508C_folding [mitochondrion] → r_2045_fwd_complex [cytoplasm]. r_2045_fwd_complex_formation, no gene assigned.
- YDR508C_folding [mitochondrion] → r_2045_rvs_complex [cytoplasm]. r_2045_rvs_complex_formation, no gene assigned.
- YDR508C_folding [mitochondrion] → r_2072_complex [cytoplasm]. r_2072_complex_formation, no gene assigned.
- 4 YBR145W_folding [nucleus] → r_2115_1_complex [cytoplasm]. r_2115_1_complex_formation, no gene assigned.
- YMR110C_folding [mitochondrion] → r_2116_1_complex [cytoplasm]. r_2116_1_complex_formation, no gene assigned.
- YER073W_folding [mitochondrion] → r_2116_3_complex [cytoplasm]. r_2116_3_complex_formation, no gene assigned.
- YOR374W_folding [mitochondrion] → r_2116_4_complex [cytoplasm]. r_2116_4_complex_formation, no gene assigned.
- 2 YKR043C_folding [nucleus] → r_2126_complex [cytoplasm]. r_2126_complex_formation, no gene assigned.
- 2 YDL066W_folding [mitochondrion] → r_2131_complex [cytoplasm]. r_2131_complex_formation, no gene assigned.
- YOR222W_folding [mitochondrion] → r_2132_1_complex [cytoplasm]. r_2132_1_complex_formation, no gene assigned.
- YPL134C_folding [mitochondrion] → r_2132_2_complex [cytoplasm]. r_2132_2_complex_formation, no gene assigned.
- YKL192C_folding [mitochondrion] + YER061C_folding [mitochondrion] → r_2142_complex [cytoplasm]. r_2142_complex_formation, no gene assigned.
- YKL192C_folding [mitochondrion] + YER061C_folding [mitochondrion] → r_2143_complex [cytoplasm]. r_2143_complex_formation, no gene assigned.
- YKL192C_folding [mitochondrion] + YER061C_folding [mitochondrion] → r_2144_complex [cytoplasm]. r_2144_complex_formation, no gene assigned.
- 2 YKL055C_folding [mitochondrion] → r_2145_complex [cytoplasm]. r_2145_complex_formation, no gene assigned.
- 2 YKL055C_folding [mitochondrion] → r_2146_complex [cytoplasm]. r_2146_complex_formation, no gene assigned.
- 2 YKL055C_folding [mitochondrion] → r_2147_complex [cytoplasm]. r_2147_complex_formation, no gene assigned.
- YHR067W_folding [mitochondrion] → r_2148_fwd_complex [cytoplasm]. r_2148_fwd_complex_formation, no gene assigned.
- YHR067W_folding [mitochondrion] → r_2148_rvs_complex [cytoplasm]. r_2148_rvs_complex_formation, no gene assigned.
- YHR067W_folding [mitochondrion] → r_2149_fwd_complex [cytoplasm]. r_2149_fwd_complex_formation, no gene assigned.
- YHR067W_folding [mitochondrion] → r_2149_rvs_complex [cytoplasm]. r_2149_rvs_complex_formation, no gene assigned.
- YHR067W_folding [mitochondrion] → r_2150_fwd_complex [cytoplasm]. r_2150_fwd_complex_formation, no gene assigned.
- YHR067W_folding [mitochondrion] → r_2150_rvs_complex [cytoplasm]. r_2150_rvs_complex_formation, no gene assigned.
- YBR026C_folding [mitochondrion] → r_2151_complex [cytoplasm]. r_2151_complex_formation, no gene assigned.
- YBR026C_folding [mitochondrion] → r_2152_complex [cytoplasm]. r_2152_complex_formation, no gene assigned.
- YBR026C_folding [mitochondrion] → r_2153_complex [cytoplasm]. r_2153_complex_formation, no gene assigned.
- YJL196C_folding [endoplasmic reticulum] → r_2154_complex [cytoplasm]. r_2154_complex_formation, no gene assigned.
- YJL196C_folding [endoplasmic reticulum] → r_2155_complex [cytoplasm]. r_2155_complex_formation, no gene assigned.
- YCR034W_folding [endoplasmic reticulum] → r_2156_complex [cytoplasm]. r_2156_complex_formation, no gene assigned.
- YCR034W_folding [endoplasmic reticulum] → r_2157_1_complex [cytoplasm]. r_2157_1_complex_formation, no gene assigned.
- YLR372W_folding [endoplasmic reticulum] → r_2157_2_complex [cytoplasm]. r_2157_2_complex_formation, no gene assigned.
- YCR034W_folding [endoplasmic reticulum] → r_2158_1_complex [cytoplasm]. r_2158_1_complex_formation, no gene assigned.
- YLR372W_folding [endoplasmic reticulum] → r_2158_2_complex [cytoplasm]. r_2158_2_complex_formation, no gene assigned.
- YCR034W_folding [endoplasmic reticulum] → r_2159_1_complex [cytoplasm]. r_2159_1_complex_formation, no gene assigned.
- YLR372W_folding [endoplasmic reticulum] → r_2159_2_complex [cytoplasm]. r_2159_2_complex_formation, no gene assigned.
- YLR372W_folding [endoplasmic reticulum] → r_2160_complex [cytoplasm]. r_2160_complex_formation, no gene assigned.
- 4 YJR019C_folding [mitochondrion] → r_2232_complex [cytoplasm]. r_2232_complex_formation, no gene assigned.
- 4 YJR019C_folding [mitochondrion] → r_2233_complex [cytoplasm]. r_2233_complex_formation, no gene assigned.
- 4 YJR019C_folding [mitochondrion] → r_2234_complex [cytoplasm]. r_2234_complex_formation, no gene assigned.
- 4 YJR019C_folding [mitochondrion] → r_2235_complex [cytoplasm]. r_2235_complex_formation, no gene assigned.
- YGL205W_folding [peroxisome] → r_2236_complex [cytoplasm]. r_2236_complex_formation, no gene assigned.
- YGL205W_folding [peroxisome] → r_2237_complex [cytoplasm]. r_2237_complex_formation, no gene assigned.
- YGL205W_folding [peroxisome] → r_2238_complex [cytoplasm]. r_2238_complex_formation, no gene assigned.
- YGL205W_folding [peroxisome] → r_2239_complex [cytoplasm]. r_2239_complex_formation, no gene assigned.
- YGL205W_folding [peroxisome] → r_2240_complex [cytoplasm]. r_2240_complex_formation, no gene assigned.
- YGL205W_folding [peroxisome] → r_2241_complex [cytoplasm]. r_2241_complex_formation, no gene assigned.
- YGL205W_folding [peroxisome] → r_2242_complex [cytoplasm]. r_2242_complex_formation, no gene assigned.
- YGL205W_folding [peroxisome] → r_2243_complex [cytoplasm]. r_2243_complex_formation, no gene assigned.
- YGL205W_folding [peroxisome] → r_2244_complex [cytoplasm]. r_2244_complex_formation, no gene assigned.
- YGL205W_folding [peroxisome] → r_2245_complex [cytoplasm]. r_2245_complex_formation, no gene assigned.
- YGL205W_folding [peroxisome] → r_2246_complex [cytoplasm]. r_2246_complex_formation, no gene assigned.
- YGL205W_folding [peroxisome] → r_2247_complex [cytoplasm]. r_2247_complex_formation, no gene assigned.
- YKR009C_folding [peroxisome] → r_2248_complex [cytoplasm]. r_2248_complex_formation, no gene assigned.
- YKR009C_folding [peroxisome] → r_2249_complex [cytoplasm]. r_2249_complex_formation, no gene assigned.
- YKR009C_folding [peroxisome] → r_2250_complex [cytoplasm]. r_2250_complex_formation, no gene assigned.
- YKR009C_folding [peroxisome] → r_2251_complex [cytoplasm]. r_2251_complex_formation, no gene assigned.
- YKR009C_folding [peroxisome] → r_2252_complex [cytoplasm]. r_2252_complex_formation, no gene assigned.
- YKR009C_folding [peroxisome] → r_2253_complex [cytoplasm]. r_2253_complex_formation, no gene assigned.
- YKR009C_folding [peroxisome] → r_2254_complex [cytoplasm]. r_2254_complex_formation, no gene assigned.
- YKR009C_folding [peroxisome] → r_2255_complex [cytoplasm]. r_2255_complex_formation, no gene assigned.
- YKR009C_folding [peroxisome] → r_2256_complex [cytoplasm]. r_2256_complex_formation, no gene assigned.
- YKR009C_folding [peroxisome] → r_2257_complex [cytoplasm]. r_2257_complex_formation, no gene assigned.
- YKR009C_folding [peroxisome] → r_2258_complex [cytoplasm]. r_2258_complex_formation, no gene assigned.
- YKR009C_folding [peroxisome] → r_2259_complex [cytoplasm]. r_2259_complex_formation, no gene assigned.
- YKR009C_folding [peroxisome] → r_2260_complex [cytoplasm]. r_2260_complex_formation, no gene assigned.
- YKR009C_folding [peroxisome] → r_2261_complex [cytoplasm]. r_2261_complex_formation, no gene assigned.
- YKR009C_folding [peroxisome] → r_2262_complex [cytoplasm]. r_2262_complex_formation, no gene assigned.
- YKR009C_folding [peroxisome] → r_2263_complex [cytoplasm]. r_2263_complex_formation, no gene assigned.
- YKR009C_folding [peroxisome] → r_2264_complex [cytoplasm]. r_2264_complex_formation, no gene assigned.
- YKR009C_folding [peroxisome] → r_2265_complex [cytoplasm]. r_2265_complex_formation, no gene assigned.
- YKR009C_folding [peroxisome] → r_2266_complex [cytoplasm]. r_2266_complex_formation, no gene assigned.
- YKR009C_folding [peroxisome] → r_2267_complex [cytoplasm]. r_2267_complex_formation, no gene assigned.
- YKR009C_folding [peroxisome] → r_2268_complex [cytoplasm]. r_2268_complex_formation, no gene assigned.
- YKR009C_folding [peroxisome] → r_2269_complex [cytoplasm]. r_2269_complex_formation, no gene assigned.
- YKR009C_folding [peroxisome] → r_2270_complex [cytoplasm]. r_2270_complex_formation, no gene assigned.
- YKR009C_folding [peroxisome] → r_2271_complex [cytoplasm]. r_2271_complex_formation, no gene assigned.
- YKR009C_folding [peroxisome] → r_2272_complex [cytoplasm]. r_2272_complex_formation, no gene assigned.
- YKR009C_folding [peroxisome] → r_2273_complex [cytoplasm]. r_2273_complex_formation, no gene assigned.
- YKR009C_folding [peroxisome] → r_2274_complex [cytoplasm]. r_2274_complex_formation, no gene assigned.
- YKR009C_folding [peroxisome] → r_2275_complex [cytoplasm]. r_2275_complex_formation, no gene assigned.
- YKR009C_folding [peroxisome] → r_2276_complex [cytoplasm]. r_2276_complex_formation, no gene assigned.
- YKR009C_folding [peroxisome] → r_2277_complex [cytoplasm]. r_2277_complex_formation, no gene assigned.
- YKR009C_folding [peroxisome] → r_2278_complex [cytoplasm]. r_2278_complex_formation, no gene assigned.
- YKR009C_folding [peroxisome] → r_2279_complex [cytoplasm]. r_2279_complex_formation, no gene assigned.
- YKR009C_folding [peroxisome] → r_2280_complex [cytoplasm]. r_2280_complex_formation, no gene assigned.
- YKR009C_folding [peroxisome] → r_2281_complex [cytoplasm]. r_2281_complex_formation, no gene assigned.
- YKR009C_folding [peroxisome] → r_2282_complex [cytoplasm]. r_2282_complex_formation, no gene assigned.
- 2 YIL160C_folding [mitochondrion] → r_2283_complex [cytoplasm]. r_2283_complex_formation, no gene assigned.
- 2 YIL160C_folding [mitochondrion] → r_2284_complex [cytoplasm]. r_2284_complex_formation, no gene assigned.
- 2 YIL160C_folding [mitochondrion] → r_2285_complex [cytoplasm]. r_2285_complex_formation, no gene assigned.
- 2 YIL160C_folding [mitochondrion] → r_2286_complex [cytoplasm]. r_2286_complex_formation, no gene assigned.
- 2 YIL160C_folding [mitochondrion] → r_2287_complex [cytoplasm]. r_2287_complex_formation, no gene assigned.
- 2 YIL160C_folding [mitochondrion] → r_2288_complex [cytoplasm]. r_2288_complex_formation, no gene assigned.
- 2 YIL160C_folding [mitochondrion] → r_2289_complex [cytoplasm]. r_2289_complex_formation, no gene assigned.
- 2 YIL160C_folding [mitochondrion] → r_2290_complex [cytoplasm]. r_2290_complex_formation, no gene assigned.
- 2 YIL160C_folding [mitochondrion] → r_2291_complex [cytoplasm]. r_2291_complex_formation, no gene assigned.
- 2 YIL160C_folding [mitochondrion] → r_2292_complex [cytoplasm]. r_2292_complex_formation, no gene assigned.
- 2 YIL160C_folding [mitochondrion] → r_2293_complex [cytoplasm]. r_2293_complex_formation, no gene assigned.
- 2 YIL160C_folding [mitochondrion] → r_2294_complex [cytoplasm]. r_2294_complex_formation, no gene assigned.
- 6 YLR284C_folding [peroxisome] → r_2295_complex [cytoplasm]. r_2295_complex_formation, no gene assigned.
- 6 YLR284C_folding [peroxisome] → r_2296_complex [cytoplasm]. r_2296_complex_formation, no gene assigned.
- 6 YLR284C_folding [peroxisome] → r_2297_complex [cytoplasm]. r_2297_complex_formation, no gene assigned.
- 6 YLR284C_folding [peroxisome] → r_2298_complex [cytoplasm]. r_2298_complex_formation, no gene assigned.
- 6 YLR284C_folding [peroxisome] → r_2299_complex [cytoplasm]. r_2299_complex_formation, no gene assigned.
- 6 YLR284C_folding [peroxisome] → r_2300_complex [cytoplasm]. r_2300_complex_formation, no gene assigned.
- YNL202W_folding [peroxisome] → r_2303_complex [cytoplasm]. r_2303_complex_formation, no gene assigned.
- YNL202W_folding [peroxisome] → r_2304_complex [cytoplasm]. r_2304_complex_formation, no gene assigned.
- YIL124W_folding [endoplasmic reticulum] → r_2324_complex [cytoplasm]. r_2324_complex_formation, no gene assigned.
- YIL124W_folding [endoplasmic reticulum] → r_2325_complex [cytoplasm]. r_2325_complex_formation, no gene assigned.
- YIL124W_folding [endoplasmic reticulum] → r_2326_complex [cytoplasm]. r_2326_complex_formation, no gene assigned.
- YIL124W_folding [endoplasmic reticulum] → r_2327_complex [cytoplasm]. r_2327_complex_formation, no gene assigned.
- YIL124W_folding [endoplasmic reticulum] → r_2328_complex [cytoplasm]. r_2328_complex_formation, no gene assigned.
- YIL124W_folding [endoplasmic reticulum] → r_2329_complex [cytoplasm]. r_2329_complex_formation, no gene assigned.
- YIL124W_folding [endoplasmic reticulum] → r_2330_complex [cytoplasm]. r_2330_complex_formation, no gene assigned.
- YIL124W_folding [endoplasmic reticulum] → r_2331_complex [cytoplasm]. r_2331_complex_formation, no gene assigned.
- YDL052C_folding [endoplasmic reticulum] → r_2333_1_complex [cytoplasm]. r_2333_1_complex_formation, no gene assigned.
- YDL052C_folding [endoplasmic reticulum] → r_2335_1_complex [cytoplasm]. r_2335_1_complex_formation, no gene assigned.
- YDL052C_folding [endoplasmic reticulum] → r_2337_1_complex [cytoplasm]. r_2337_1_complex_formation, no gene assigned.
- YDL052C_folding [endoplasmic reticulum] → r_2339_1_complex [cytoplasm]. r_2339_1_complex_formation, no gene assigned.
- YDL052C_folding [endoplasmic reticulum] → r_2340_1_complex [cytoplasm]. r_2340_1_complex_formation, no gene assigned.
- YDL052C_folding [endoplasmic reticulum] → r_2341_1_complex [cytoplasm]. r_2341_1_complex_formation, no gene assigned.
- YDL052C_folding [endoplasmic reticulum] → r_2342_1_complex [cytoplasm]. r_2342_1_complex_formation, no gene assigned.
- YDL052C_folding [endoplasmic reticulum] → r_2343_1_complex [cytoplasm]. r_2343_1_complex_formation, no gene assigned.
- YBR029C_folding [endoplasmic reticulum] → r_2432_fwd_complex [cytoplasm]. r_2432_fwd_complex_formation, no gene assigned.
- YBR029C_folding [endoplasmic reticulum] → r_2432_rvs_complex [cytoplasm]. r_2432_rvs_complex_formation, no gene assigned.
- YBR029C_folding [endoplasmic reticulum] → r_2433_fwd_complex [cytoplasm]. r_2433_fwd_complex_formation, no gene assigned.
- YBR029C_folding [endoplasmic reticulum] → r_2433_rvs_complex [cytoplasm]. r_2433_rvs_complex_formation, no gene assigned.
- YBR029C_folding [endoplasmic reticulum] → r_2434_fwd_complex [cytoplasm]. r_2434_fwd_complex_formation, no gene assigned.
- YBR029C_folding [endoplasmic reticulum] → r_2434_rvs_complex [cytoplasm]. r_2434_rvs_complex_formation, no gene assigned.
- YBR029C_folding [endoplasmic reticulum] → r_2435_fwd_complex [cytoplasm]. r_2435_fwd_complex_formation, no gene assigned.
- YBR029C_folding [endoplasmic reticulum] → r_2435_rvs_complex [cytoplasm]. r_2435_rvs_complex_formation, no gene assigned.
- YBR029C_folding [endoplasmic reticulum] → r_2436_fwd_complex [cytoplasm]. r_2436_fwd_complex_formation, no gene assigned.
- YBR029C_folding [endoplasmic reticulum] → r_2436_rvs_complex [cytoplasm]. r_2436_rvs_complex_formation, no gene assigned.
- YBR029C_folding [endoplasmic reticulum] → r_2437_fwd_complex [cytoplasm]. r_2437_fwd_complex_formation, no gene assigned.
- YBR029C_folding [endoplasmic reticulum] → r_2437_rvs_complex [cytoplasm]. r_2437_rvs_complex_formation, no gene assigned.
- YBR029C_folding [endoplasmic reticulum] → r_2438_fwd_complex [cytoplasm]. r_2438_fwd_complex_formation, no gene assigned.
- YBR029C_folding [endoplasmic reticulum] → r_2438_rvs_complex [cytoplasm]. r_2438_rvs_complex_formation, no gene assigned.
- YBR029C_folding [endoplasmic reticulum] → r_2439_fwd_complex [cytoplasm]. r_2439_fwd_complex_formation, no gene assigned.
- YBR029C_folding [endoplasmic reticulum] → r_2439_rvs_complex [cytoplasm]. r_2439_rvs_complex_formation, no gene assigned.
- YBR029C_folding [endoplasmic reticulum] → r_2440_fwd_complex [cytoplasm]. r_2440_fwd_complex_formation, no gene assigned.
- YBR029C_folding [endoplasmic reticulum] → r_2440_rvs_complex [cytoplasm]. r_2440_rvs_complex_formation, no gene assigned.
- YBR029C_folding [endoplasmic reticulum] → r_2441_fwd_complex [cytoplasm]. r_2441_fwd_complex_formation, no gene assigned.
- YBR029C_folding [endoplasmic reticulum] → r_2441_rvs_complex [cytoplasm]. r_2441_rvs_complex_formation, no gene assigned.
- YBR029C_folding [endoplasmic reticulum] → r_2442_fwd_complex [cytoplasm]. r_2442_fwd_complex_formation, no gene assigned.
- YBR029C_folding [endoplasmic reticulum] → r_2442_rvs_complex [cytoplasm]. r_2442_rvs_complex_formation, no gene assigned.
- YBR029C_folding [endoplasmic reticulum] → r_2443_fwd_complex [cytoplasm]. r_2443_fwd_complex_formation, no gene assigned.
- YBR029C_folding [endoplasmic reticulum] → r_2443_rvs_complex [cytoplasm]. r_2443_rvs_complex_formation, no gene assigned.
- YBR029C_folding [endoplasmic reticulum] → r_2444_fwd_complex [cytoplasm]. r_2444_fwd_complex_formation, no gene assigned.
- YBR029C_folding [endoplasmic reticulum] → r_2444_rvs_complex [cytoplasm]. r_2444_rvs_complex_formation, no gene assigned.
- YBR029C_folding [endoplasmic reticulum] → r_2445_fwd_complex [cytoplasm]. r_2445_fwd_complex_formation, no gene assigned.
- YBR029C_folding [endoplasmic reticulum] → r_2445_rvs_complex [cytoplasm]. r_2445_rvs_complex_formation, no gene assigned.
- YER026C_folding [endoplasmic reticulum] → r_2446_complex [cytoplasm]. r_2446_complex_formation, no gene assigned.
- YER026C_folding [endoplasmic reticulum] → r_2447_complex [cytoplasm]. r_2447_complex_formation, no gene assigned.
- YER026C_folding [endoplasmic reticulum] → r_2448_complex [cytoplasm]. r_2448_complex_formation, no gene assigned.
- YER026C_folding [endoplasmic reticulum] → r_2449_complex [cytoplasm]. r_2449_complex_formation, no gene assigned.
- YER026C_folding [endoplasmic reticulum] → r_2450_complex [cytoplasm]. r_2450_complex_formation, no gene assigned.
- YER026C_folding [endoplasmic reticulum] → r_2451_complex [cytoplasm]. r_2451_complex_formation, no gene assigned.
- YER026C_folding [endoplasmic reticulum] → r_2452_complex [cytoplasm]. r_2452_complex_formation, no gene assigned.
- YER026C_folding [endoplasmic reticulum] → r_2453_complex [cytoplasm]. r_2453_complex_formation, no gene assigned.
- YPR113W_folding [mitochondrion] → r_2454_complex [cytoplasm]. r_2454_complex_formation, no gene assigned.
- YPR113W_folding [mitochondrion] → r_2455_complex [cytoplasm]. r_2455_complex_formation, no gene assigned.
- YPR113W_folding [mitochondrion] → r_2456_complex [cytoplasm]. r_2456_complex_formation, no gene assigned.
- YPR113W_folding [mitochondrion] → r_2457_complex [cytoplasm]. r_2457_complex_formation, no gene assigned.
- YPR113W_folding [mitochondrion] → r_2458_complex [cytoplasm]. r_2458_complex_formation, no gene assigned.
- YPR113W_folding [mitochondrion] → r_2459_complex [cytoplasm]. r_2459_complex_formation, no gene assigned.
- YPR113W_folding [mitochondrion] → r_2460_complex [cytoplasm]. r_2460_complex_formation, no gene assigned.
- YPR113W_folding [mitochondrion] → r_2461_complex [cytoplasm]. r_2461_complex_formation, no gene assigned.
- YBR042C_folding [lipid particle] → r_2462_fwd_complex [cytoplasm]. r_2462_fwd_complex_formation, no gene assigned.
- YBR042C_folding [lipid particle] → r_2462_rvs_complex [cytoplasm]. r_2462_rvs_complex_formation, no gene assigned.
- YBR042C_folding [lipid particle] → r_2463_fwd_complex [cytoplasm]. r_2463_fwd_complex_formation, no gene assigned.
- YBR042C_folding [lipid particle] → r_2463_rvs_complex [cytoplasm]. r_2463_rvs_complex_formation, no gene assigned.
- YNL169C_folding [mitochondrion] → r_2464_complex [cytoplasm]. r_2464_complex_formation, no gene assigned.
- YNL169C_folding [mitochondrion] → r_2465_complex [cytoplasm]. r_2465_complex_formation, no gene assigned.
- YNL169C_folding [mitochondrion] → r_2466_complex [cytoplasm]. r_2466_complex_formation, no gene assigned.
- YNL169C_folding [mitochondrion] → r_2467_complex [cytoplasm]. r_2467_complex_formation, no gene assigned.
- YNL169C_folding [mitochondrion] → r_2468_complex [cytoplasm]. r_2468_complex_formation, no gene assigned.
- YNL169C_folding [mitochondrion] → r_2469_complex [cytoplasm]. r_2469_complex_formation, no gene assigned.
- YNL169C_folding [mitochondrion] → r_2470_complex [cytoplasm]. r_2470_complex_formation, no gene assigned.
- YNL169C_folding [mitochondrion] → r_2471_complex [cytoplasm]. r_2471_complex_formation, no gene assigned.
- YGR170W_folding [Golgi] → r_2472_complex [cytoplasm]. r_2472_complex_formation, no gene assigned.
- YGR170W_folding [Golgi] → r_2473_complex [cytoplasm]. r_2473_complex_formation, no gene assigned.
- YGR170W_folding [Golgi] → r_2474_complex [cytoplasm]. r_2474_complex_formation, no gene assigned.
- YGR170W_folding [Golgi] → r_2475_complex [cytoplasm]. r_2475_complex_formation, no gene assigned.
- YGR170W_folding [Golgi] → r_2476_complex [cytoplasm]. r_2476_complex_formation, no gene assigned.
- YGR170W_folding [Golgi] → r_2477_complex [cytoplasm]. r_2477_complex_formation, no gene assigned.
- YGR170W_folding [Golgi] → r_2478_complex [cytoplasm]. r_2478_complex_formation, no gene assigned.
- YGR170W_folding [Golgi] → r_2479_complex [cytoplasm]. r_2479_complex_formation, no gene assigned.
- YGR170W_folding [Golgi] → r_2480_complex [cytoplasm]. r_2480_complex_formation, no gene assigned.
- YGR170W_folding [Golgi] → r_2481_complex [cytoplasm]. r_2481_complex_formation, no gene assigned.
- YGR170W_folding [Golgi] → r_2482_complex [cytoplasm]. r_2482_complex_formation, no gene assigned.
- YGR170W_folding [Golgi] → r_2483_complex [cytoplasm]. r_2483_complex_formation, no gene assigned.
- YGR170W_folding [Golgi] → r_2484_complex [cytoplasm]. r_2484_complex_formation, no gene assigned.
- YGR170W_folding [Golgi] → r_2485_complex [cytoplasm]. r_2485_complex_formation, no gene assigned.
- YGR170W_folding [Golgi] → r_2486_complex [cytoplasm]. r_2486_complex_formation, no gene assigned.
- YGR170W_folding [Golgi] → r_2487_complex [cytoplasm]. r_2487_complex_formation, no gene assigned.
- YNL130C_folding [mitochondrion] → r_2528_2_complex [cytoplasm]. r_2528_2_complex_formation, no gene assigned.
- YNL130C_folding [mitochondrion] → r_2529_2_complex [cytoplasm]. r_2529_2_complex_formation, no gene assigned.
- YNL130C_folding [mitochondrion] → r_2530_2_complex [cytoplasm]. r_2530_2_complex_formation, no gene assigned.
- YNL130C_folding [mitochondrion] → r_2531_2_complex [cytoplasm]. r_2531_2_complex_formation, no gene assigned.
- YNL130C_folding [mitochondrion] → r_2532_2_complex [cytoplasm]. r_2532_2_complex_formation, no gene assigned.
- YNL130C_folding [mitochondrion] → r_2533_2_complex [cytoplasm]. r_2533_2_complex_formation, no gene assigned.
- YNL130C_folding [mitochondrion] → r_2534_2_complex [cytoplasm]. r_2534_2_complex_formation, no gene assigned.
- YNL130C_folding [mitochondrion] → r_2535_2_complex [cytoplasm]. r_2535_2_complex_formation, no gene assigned.
- YCL004W_folding [mitochondrion] → r_2536_complex [cytoplasm]. r_2536_complex_formation, no gene assigned.
- YCL004W_folding [mitochondrion] → r_2537_complex [cytoplasm]. r_2537_complex_formation, no gene assigned.
- YCL004W_folding [mitochondrion] → r_2538_complex [cytoplasm]. r_2538_complex_formation, no gene assigned.
- YCL004W_folding [mitochondrion] → r_2539_complex [cytoplasm]. r_2539_complex_formation, no gene assigned.
- YCL004W_folding [mitochondrion] → r_2540_complex [cytoplasm]. r_2540_complex_formation, no gene assigned.
- YCL004W_folding [mitochondrion] → r_2541_complex [cytoplasm]. r_2541_complex_formation, no gene assigned.
- YHR100C_folding [mitochondrion] → r_2542_complex [cytoplasm]. r_2542_complex_formation, no gene assigned.
- YHR100C_folding [mitochondrion] → r_2543_complex [cytoplasm]. r_2543_complex_formation, no gene assigned.
- YHR100C_folding [mitochondrion] → r_2544_complex [cytoplasm]. r_2544_complex_formation, no gene assigned.
- YHR100C_folding [mitochondrion] → r_2545_complex [cytoplasm]. r_2545_complex_formation, no gene assigned.
- YHR100C_folding [mitochondrion] → r_2546_complex [cytoplasm]. r_2546_complex_formation, no gene assigned.
- YHR100C_folding [mitochondrion] → r_2547_complex [cytoplasm]. r_2547_complex_formation, no gene assigned.
- YDL142C_folding [mitochondrion] → r_2548_complex [cytoplasm]. r_2548_complex_formation, no gene assigned.
- YDL142C_folding [mitochondrion] → r_2549_complex [cytoplasm]. r_2549_complex_formation, no gene assigned.
- YDL142C_folding [mitochondrion] → r_2550_complex [cytoplasm]. r_2550_complex_formation, no gene assigned.
- YDL142C_folding [mitochondrion] → r_2551_complex [cytoplasm]. r_2551_complex_formation, no gene assigned.
- YDL142C_folding [mitochondrion] → r_2552_complex [cytoplasm]. r_2552_complex_formation, no gene assigned.
- YDL142C_folding [mitochondrion] → r_2553_complex [cytoplasm]. r_2553_complex_formation, no gene assigned.
- YDL142C_folding [mitochondrion] → r_2554_complex [cytoplasm]. r_2554_complex_formation, no gene assigned.
- YDL142C_folding [mitochondrion] → r_2555_complex [cytoplasm]. r_2555_complex_formation, no gene assigned.
- YDL142C_folding [mitochondrion] → r_2556_complex [cytoplasm]. r_2556_complex_formation, no gene assigned.
- YDL142C_folding [mitochondrion] → r_2557_complex [cytoplasm]. r_2557_complex_formation, no gene assigned.
- YDL142C_folding [mitochondrion] → r_2558_complex [cytoplasm]. r_2558_complex_formation, no gene assigned.
- YDL142C_folding [mitochondrion] → r_2559_complex [cytoplasm]. r_2559_complex_formation, no gene assigned.
- YDL142C_folding [mitochondrion] → r_2560_complex [cytoplasm]. r_2560_complex_formation, no gene assigned.
- YDL142C_folding [mitochondrion] → r_2561_complex [cytoplasm]. r_2561_complex_formation, no gene assigned.
- YDL142C_folding [mitochondrion] → r_2562_complex [cytoplasm]. r_2562_complex_formation, no gene assigned.
- YDL142C_folding [mitochondrion] → r_2563_complex [cytoplasm]. r_2563_complex_formation, no gene assigned.
- YDL142C_folding [mitochondrion] → r_2564_complex [cytoplasm]. r_2564_complex_formation, no gene assigned.
- YDL142C_folding [mitochondrion] → r_2565_complex [cytoplasm]. r_2565_complex_formation, no gene assigned.
- YDL142C_folding [mitochondrion] → r_2566_complex [cytoplasm]. r_2566_complex_formation, no gene assigned.
- YDL142C_folding [mitochondrion] → r_2567_complex [cytoplasm]. r_2567_complex_formation, no gene assigned.
- YDL142C_folding [mitochondrion] → r_2568_complex [cytoplasm]. r_2568_complex_formation, no gene assigned.
- YDL142C_folding [mitochondrion] → r_2569_complex [cytoplasm]. r_2569_complex_formation, no gene assigned.
- YDL142C_folding [mitochondrion] → r_2570_complex [cytoplasm]. r_2570_complex_formation, no gene assigned.
- YDL142C_folding [mitochondrion] → r_2571_complex [cytoplasm]. r_2571_complex_formation, no gene assigned.
- YDL142C_folding [mitochondrion] → r_2572_complex [cytoplasm]. r_2572_complex_formation, no gene assigned.
- YDL142C_folding [mitochondrion] → r_2573_complex [cytoplasm]. r_2573_complex_formation, no gene assigned.
- YDL142C_folding [mitochondrion] → r_2574_complex [cytoplasm]. r_2574_complex_formation, no gene assigned.
- YDL142C_folding [mitochondrion] → r_2575_complex [cytoplasm]. r_2575_complex_formation, no gene assigned.
- YDL142C_folding [mitochondrion] → r_2576_complex [cytoplasm]. r_2576_complex_formation, no gene assigned.
- YDL142C_folding [mitochondrion] → r_2577_complex [cytoplasm]. r_2577_complex_formation, no gene assigned.
- YDL142C_folding [mitochondrion] → r_2578_complex [cytoplasm]. r_2578_complex_formation, no gene assigned.
- YDL142C_folding [mitochondrion] → r_2579_complex [cytoplasm]. r_2579_complex_formation, no gene assigned.
- YDL142C_folding [mitochondrion] → r_2580_complex [cytoplasm]. r_2580_complex_formation, no gene assigned.
- YDL142C_folding [mitochondrion] → r_2581_complex [cytoplasm]. r_2581_complex_formation, no gene assigned.
- YDL142C_folding [mitochondrion] → r_2582_complex [cytoplasm]. r_2582_complex_formation, no gene assigned.
- YDL142C_folding [mitochondrion] → r_2583_complex [cytoplasm]. r_2583_complex_formation, no gene assigned.
- YGR110W_folding [mitochondrion] → r_2584_complex [cytoplasm]. r_2584_complex_formation, no gene assigned.
- YGR110W_folding [mitochondrion] → r_2585_complex [cytoplasm]. r_2585_complex_formation, no gene assigned.
- YGR110W_folding [mitochondrion] → r_2586_complex [cytoplasm]. r_2586_complex_formation, no gene assigned.
- YGR110W_folding [mitochondrion] → r_2587_complex [cytoplasm]. r_2587_complex_formation, no gene assigned.
- YGR110W_folding [mitochondrion] → r_2588_complex [cytoplasm]. r_2588_complex_formation, no gene assigned.
- YGR110W_folding [mitochondrion] → r_2589_complex [cytoplasm]. r_2589_complex_formation, no gene assigned.
- YGR110W_folding [mitochondrion] → r_2590_complex [cytoplasm]. r_2590_complex_formation, no gene assigned.
- YGR110W_folding [mitochondrion] → r_2591_complex [cytoplasm]. r_2591_complex_formation, no gene assigned.
- YGR110W_folding [mitochondrion] → r_2592_complex [cytoplasm]. r_2592_complex_formation, no gene assigned.